iGC535_input (zoey-rw/soil_microbe_GEMs): Exchange and demand reactions
Organism: an organism or community that the file does not name
109 reactions.

Boundary reactions, extracellular space, both ways: Bicarbonate; O2; Calcium; Chloride; Co2+; Copper; Fe2+; H+; H2O; Potassium; Magnesium; Manganese; Molybdate; Sodium; Ammonium; Phosphate; Sulfate; Zinc; Benzaldehyde; 4-Chlorophenol; 2-Naphtol; 1-Naphtol.

Boundary reactions, extracellular space, leaves the system: Acetate; D-Alanine; D-Alanyl-D-alanine; Allantoin; L-Arabinose; L-Arginine; L-Asparagine; L-Aspartate; R R 2 3 Butanediol; Biotin; Butanol; Butyrate (n-C4:0); L-Citrulline; Carbon monoxide; CO2; Cytosine; L-Cysteine; Ethanol; Folate; Formate; D-Fructose; D-Galactose; D-Galactonate; D-Galacturonate; D-Glucose; D-Gluconate; D-Glucuronate; L-Glutamine; L-Glutamate; Glycine; Glycine betaine; Glycerol; Hydrogen; L-Histidine; L-Isoleucine; D-Lactate; L-Lactate; L-Leucine; L-Lysine; Maltose; Maltohexaose; Maltotriose; D-Mannose; L-Methionine; Two linked disacharide tetrapeptide and tripeptide murein units (uncrosslinked, middle of chain); Two linked disacharide tetrapeptide murein units (uncrosslinked, middle of chain); Two disacharide linked murein units, tetrapeptide corsslinked tetrapeptide (A2pm->D-ala) (middle of chain); Three disacharide linked murein units (tetrapeptide crosslinked tetrapeptide (A2pm->D-ala) & tetrapeptide corsslinked tetrapeptide (A2pm->D-ala)) (middle of chain); Two linked disacharide pentapeptide and tripeptide murein units (uncrosslinked, middle of chain); Two linked disacharide pentapeptide and tetrapeptide murein units (uncrosslinked, middle of chain); Two linked disacharide pentapeptide murein units (uncrosslinked, middle of chain); Three linked disacharide pentapeptide murein units (uncrosslinked, middle of chain); Two disacharide linked murein units, pentapeptide corsslinked tripeptide (A2pm->A2pm) (middle of chain); Two disacharide linked murein units, pentapeptide crosslinked tetrapeptide (A2pm->D-ala) (middle of chain); Three disacharide linked murein units (pentapeptide crosslinked tetrapeptide (A2pm->D-ala) tetrapeptide corsslinked tetrapeptide (A2pm->D-ala)) (middle of chain); Nitrite; Nitrate; L-Proline; Putrescine; Pyridoxine; Pyruvate; D-Ribose; Riboflavin; L-Rhamnose; D-Serine; L-Serine; Spermidine; Taurine; Thiamin; L-Tryptophan; Undecaprenyl-diphospho-N-acetylmuramoyl-(N-acetylglucosamine)-L-ala-D-glu-meso-2,6-diaminopimeloyl-D-ala-D-ala; Undecaprenyl diphosphate; Undecaprenyl phosphate; Uracil; L-Valine; Xanthine; D-Xylose; Methanol; Methane; Benzene; Phenol; Hydroquinone; Toluene; Chlorobenzene; Naphthalene; Nitric oxide; Nitrous oxide.